Aminoacyl-tRNA biosynthesis in Bifidobacteriaceae bacterium NR043
Subsystem of 2676753.3 (emmamglass/Gardnerella_Pangenome), a genome-scale metabolic model of Bifidobacteriaceae bacterium NR043. It holds 19 reactions and 24 genes.
The model file names no subsystems; reactions are grouped by the subsystem or pathway that their identifiers have in BiGG, VMH, KEGG or MetaCyc, so a group may be only a fragment of its pathway.
Gene identifiers with a prefix, such as mkn:MKAN_28120, appear to be sequence matches in KEGG and can belong to other species.

- L-Lysine + tRNA(Lys) + ATP ⇌ L-Lysyl-tRNA + PPi + AMP in the cytosol. L-Lysine:tRNALys ligase (AMP-forming) (EC 6.1.1.6), encoded by mkn:MKAN_28120 or gvg:HMPREF0421_20537.
- tRNA(Phe) + ATP + L-Phenylalanine ⇌ L-Phenylalanyl-tRNA(Phe) + PPi + AMP + H+ in the cytosol. L-Phenylalanine:tRNA(Ala) ligase (AMP-forming) (EC 6.1.1.20), encoded by gva:HMPREF0424_0671 or gva:HMPREF0424_0672.
- tRNA(Ile) + ATP + L-Isoleucine ⇌ L-Isoleucyl-tRNA(Ile) + PPi + AMP + H+ in the cytosol. Isoleucyl-tRNA synthetase (EC 6.1.1.5), encoded by gva:HMPREF0424_0433.
- tRNA(Ser) + ATP + L-Serine ⇌ L-Seryl-tRNA(Ser) + PPi + AMP + 2 H+ in the cytosol. L-Serine:tRNA(Ser) ligase (AMP-forming) (EC 6.1.1.11), encoded by gvg:HMPREF0421_20415.
- tRNA(Asp) + ATP + L-Aspartate ⇌ L-Aspartyl-tRNA(Asp) + PPi + AMP + H+ in the cytosol. Aspartyl-tRNA synthetase (EC 6.1.1.12, 6.1.1.23), encoded by gva:HMPREF0424_0785 or sna:Snas_2521.
- tRNA(Pro) + ATP + L-Proline ⇌ L-Prolyl-tRNA(Pro) + PPi + AMP + 2 H+ in the cytosol. L-Proline:tRNA(Pro) ligase (AMP-forming) (EC 6.1.1.15), encoded by gva:HMPREF0424_1079.
- tRNA(Cys) + ATP + L-Cysteine ⇌ L-Cysteinyl-tRNA(Cys) + PPi + AMP + H+ in the cytosol. L-Cysteine:tRNA(Cys) ligase (AMP-forming) (EC 6.1.1.16), encoded by gva:HMPREF0424_0329.
- tRNA(Met) + ATP + L-Methionine ⇌ L-Methionyl-tRNA + PPi + AMP + H+ in the cytosol. L-Methionine:tRNAMet ligase (AMP-forming) (EC 6.1.1.10), encoded by gva:HMPREF0424_1256.
- L-Threonine + tRNA(Thr) + ATP ⇌ L-Threonyl-tRNA(Thr) + PPi + AMP + 2 H+ in the cytosol. L-Threonine:tRNA(Thr) ligase (AMP-forming) (EC 6.1.1.3), encoded by gvg:HMPREF0421_20690.
- tRNA(Ala) + ATP + L-Alanine ⇌ L-Alanyl-tRNA + PPi + AMP + H+ in the cytosol. Alanine---Trna Ligase (EC 6.1.1.7), encoded by gva:HMPREF0424_0375.
- tRNA(Arg) + ATP + L-Arginine ⇌ L-Arginyl-tRNA + PPi + AMP + H+ in the cytosol. Arginyl-tRNA synthetase (EC 6.1.1.19), encoded by gvh:HMPREF9231_0203.
- tRNA(Gly) + ATP + Glycine ⇌ Glycyl-tRNA(Gly) + PPi + AMP + H+ in the cytosol. Glycine:tRNA(Gly) ligase (AMP-forming) (EC 6.1.1.14), encoded by gva:HMPREF0424_0454.
- tRNA(Val) + ATP + L-Valine ⇌ L-Valyl-tRNA(Val) + PPi + AMP + H+ in the cytosol. L-Valine:tRNAVal ligase (AMP-forming) (EC 6.1.1.9), encoded by gva:HMPREF0424_0192.
- L-Histidine + tRNA(His) + ATP ⇌ L-Histidyl-tRNA(His) + PPi + AMP + H+ in the cytosol. Histidyl-tRNA synthetase (EC 6.1.1.21), encoded by gva:HMPREF0424_0784.
- L-Tryptophan + tRNA(Trp) + ATP ⇌ L-Tryptophanyl-tRNA(Trp) + PPi + AMP + H+ in the cytosol. L-Tryptophan -tRNA(Trp) ligase (AMP-forming) (EC 6.1.1.2), encoded by gva:HMPREF0424_0020.
- tRNA(Leu) + ATP + L-Leucine ⇌ L-Leucyl-tRNA + PPi + AMP + H+ in the cytosol. L-Leucine:tRNA(Leu) ligase (AMP-forming) (EC 6.1.1.4), encoded by gva:HMPREF0424_0944.
- tRNA(Tyr) + ATP + L-Tyrosine ⇌ L-Tyrosyl-tRNA(Tyr) + PPi + AMP + H+ in the cytosol. L-Tyrosine:tRNA(Tyr) ligase (AMP-forming) (EC 6.1.1.1), encoded by gva:HMPREF0424_0676.
- L-Glutamine + Glu-tRNA(Gln) + H2O + ATP ⇌ Gln-tRNA(Gln) + ADP + Phosphate + L-Glutamate + H+ in the cytosol. Glu-Trna(Gln):L-Glutamine Amido-Ligase(Adp-Forming) (EC 6.3.5.7), encoded by gvg:HMPREF0421_20064 or gvg:HMPREF0421_20065 or gvg:HMPREF0421_20063 or nac:AQV86_03005.
- Asn-tRNA(Asn) + ADP + Phosphate + L-Glutamate + 2 H+ ⇌ Asp-tRNA(Asn) + H2O + ATP + L-Glutamine in the cytosol. Asp-tRNA(Asn):L-glutamine amido-ligase (ADP-forming) (EC 6.3.5.6), encoded by gvg:HMPREF0421_20064 or gvg:HMPREF0421_20065 or gvg:HMPREF0421_20063 or nac:AQV86_03005.

Genes: gvg:HMPREF0421_20064, gvg:HMPREF0421_20065, gvg:HMPREF0421_20063, nac:AQV86_03005, mkn:MKAN_28120, gvg:HMPREF0421_20537, gva:HMPREF0424_0671, gva:HMPREF0424_0672, gva:HMPREF0424_0433, gvg:HMPREF0421_20415, gva:HMPREF0424_0785, sna:Snas_2521, gva:HMPREF0424_1079, gva:HMPREF0424_0329, gva:HMPREF0424_1256, gvg:HMPREF0421_20690, gva:HMPREF0424_0375, gvh:HMPREF9231_0203, gva:HMPREF0424_0454, gva:HMPREF0424_0192, gva:HMPREF0424_0784, gva:HMPREF0424_0020, gva:HMPREF0424_0944, gva:HMPREF0424_0676